modelPP_COL (edkerk/pcSecYeastSpecies): Reactions with no subsystem (part 26 of 117)
Organism: Komagataella phaffii GS115
18080 reactions and 849 genes.

reaction | equation | compartment | EC | gene rule | PMID
r_PAS_chr2-1_0057_subunit_degradation | 1956 H2O + 1956 ATP + PAS_chr2-1_0057_subunit -> 1956 H+ + 1956 Phosphate + 50 L-Glutamine + 98 L-Glutamate + 1956 ADP + 40 L-Methionine + 120 L-Serine + 87 L-Alanine + 92 L-Aspartate + 84 Glycine + 80 L-Asparagine + 82 L-Arginine + 19 L-Tryptophan + 72 L-Phenylalanine + 98 L-Lysine + 59 L-Tyrosine + 83 L-Threonine + 23 L-Cysteine + 141 L-Leucine + 25 L-Histidine + 85 L-Valine + 57 L-Proline + 111 L-Isoleucine | cytoplasm | - | - | -
PAS chr2-1 0057 M8 GLNG Golgi N linked glycosylation I sec Och1p complex | 2 GDP-D-mannose + PAS_chr2-1_0057_M8 -> 2 GDP + PAS_chr2-1_0057_M8_GNG_G1 | Golgi | - | - | -
PAS chr2-1 0057 M8 GLNG Golgi N linked glycosylation II sec MPOLI complex | 3.6 GDP-D-mannose + PAS_chr2-1_0057_M8_GNG_G1 -> 3.6 GDP + PAS_chr2-1_0057_M8_GNG_G2 | Golgi | - | - | -
PAS chr2-1 0057 M8 GLNG Golgi N linked glycosylation III sec MPoLII complex | 12 GDP-D-mannose + PAS_chr2-1_0057_M8_GNG_G2 -> 12 GDP + PAS_chr2-1_0057_M8_GNG_G3 | Golgi | - | - | -
PAS chr2-1 0057 M8 GLNG Golgi N linked glycosylation II sec Mnn2pA complex | 0.4 GDP-D-mannose + PAS_chr2-1_0057_M8_GNG_G3 -> 0.4 GDP + PAS_chr2-1_0057_M8_GNG_G4 | Golgi | - | - | -
PAS_chr2-1_0057_M8_GNG_G4 Mature | PAS_chr2-1_0057_M8_GNG_G4 -> PAS_chr2-1_0057_M8_GNG_G4_mature | Golgi | - | - | -
PAS chr2-1 0057 M8 GLNG Golgi N linked glycosylation II sec Mnn2pB complex | 0.4 GDP-D-mannose + PAS_chr2-1_0057_M8_GNG_G3 -> 0.4 GDP + PAS_chr2-1_0057_M8_GNG_G4 | Golgi | - | - | -
PAS chr2-1 0057 M8 GLNG Golgi N linked glycosylation II sec Mnn2pC complex | 0.4 GDP-D-mannose + PAS_chr2-1_0057_M8_GNG_G3 -> 0.4 GDP + PAS_chr2-1_0057_M8_GNG_G4 | Golgi | - | - | -
PAS_chr2-1_0065_degradation_misfolding_c | PAS_chr2-1_0065_misfolding -> PAS_chr2-1_0065_subunit | cytoplasm | - | - | -
r_PAS_chr2-1_0065_subunit_degradation | 1517 H2O + 1517 ATP + PAS_chr2-1_0065_subunit -> 1517 H+ + 1517 Phosphate + 38 L-Glutamine + 53 L-Glutamate + 1517 ADP + 27 L-Methionine + 108 L-Serine + 69 L-Alanine + 78 L-Aspartate + 62 Glycine + 57 L-Asparagine + 66 L-Arginine + 20 L-Tryptophan + 55 L-Phenylalanine + 57 L-Lysine + 47 L-Tyrosine + 71 L-Threonine + 21 L-Cysteine + 99 L-Leucine + 27 L-Histidine + 79 L-Valine + 55 L-Proline + 79 L-Isoleucine | cytoplasm | - | - | -
PAS chr2-1 0065 M8 GLNG Golgi N linked glycosylation I sec Och1p complex | GDP-D-mannose + PAS_chr2-1_0065_M8 -> GDP + PAS_chr2-1_0065_M8_GNG_G1 | Golgi | - | - | -
PAS chr2-1 0065 M8 GLNG Golgi N linked glycosylation II sec MPOLI complex | 1.8 GDP-D-mannose + PAS_chr2-1_0065_M8_GNG_G1 -> 1.8 GDP + PAS_chr2-1_0065_M8_GNG_G2 | Golgi | - | - | -
PAS chr2-1 0065 M8 GLNG Golgi N linked glycosylation III sec MPoLII complex | 6 GDP-D-mannose + PAS_chr2-1_0065_M8_GNG_G2 -> 6 GDP + PAS_chr2-1_0065_M8_GNG_G3 | Golgi | - | - | -
PAS chr2-1 0065 M8 GLNG Golgi N linked glycosylation II sec Mnn2pA complex | 0.2 GDP-D-mannose + PAS_chr2-1_0065_M8_GNG_G3 -> 0.2 GDP + PAS_chr2-1_0065_M8_GNG_G4 | Golgi | - | - | -
PAS_chr2-1_0065_M8_GNG_G4 Mature | PAS_chr2-1_0065_M8_GNG_G4 -> PAS_chr2-1_0065_M8_GNG_G4_mature | Golgi | - | - | -
PAS chr2-1 0065 M8 GLNG Golgi N linked glycosylation II sec Mnn2pB complex | 0.2 GDP-D-mannose + PAS_chr2-1_0065_M8_GNG_G3 -> 0.2 GDP + PAS_chr2-1_0065_M8_GNG_G4 | Golgi | - | - | -
PAS chr2-1 0065 M8 GLNG Golgi N linked glycosylation II sec Mnn2pC complex | 0.2 GDP-D-mannose + PAS_chr2-1_0065_M8_GNG_G3 -> 0.2 GDP + PAS_chr2-1_0065_M8_GNG_G4 | Golgi | - | - | -
PAS chr2-1 0072 ERAD misfold sec Kar2p complex | 12 ATP + 12 H2O + PAS_chr2-1_0072 -> 12 ADP + 12 Phosphate + 12 H+ + PAS_chr2-1_0072_misf | endoplasmic reticulum | - | - | -
PAS_chr2-1_0072_ERAD2B | PAS_chr2-1_0072_misf -> PAS_chr2-1_0072_misf_G1 | endoplasmic reticulum | - | - | -
PAS_chr2-1_0072_ER no real function3 | PAS_chr2-1_0072_misf_G1 -> PAS_chr2-1_0072_misf_G2 | endoplasmic reticulum | - | - | -
PAS_chr2-1_0072_ER no real function4 | PAS_chr2-1_0072_misf_G2 -> PAS_chr2-1_0072_misf_G3 | endoplasmic reticulum | - | - | -
PAS chr2-1 0072 GPImisfoldII | PAS_chr2-1_0072_misf_G3 -> PAS_chr2-1_0072_misf_G4 | endoplasmic reticulum | - | - | -
PAS chr2-1 0072 sec Ubc6p Ubc7p Hrd1p Hrd3p Der1p complex | PAS_chr2-1_0072_misf_G4 -> PAS_chr2-1_0072_misf_G5 | endoplasmic reticulum | - | - | -
PAS_chr2-1_0072_ERADM2_sec_Ubc6p_Ubc7p_Doa10p_complex | PAS_chr2-1_0072_misf_G4 -> PAS_chr2-1_0072_misf_G5 | endoplasmic reticulum | - | - | -
PAS_chr2-1_0072_cycle_accumulation | PAS_chr2-1_0072_misf -> PAS_chr2-1_0072_misf2 | endoplasmic reticulum | - | - | -
PAS chr2-1 0072 cycle accumulation sec acc kar2p complex | 120 ATP + 120 H2O + PAS_chr2-1_0072_misf2 -> 120 ADP + 120 Phosphate + 120 H+ + PAS_chr2-1_0072_misfolding_acc | endoplasmic reticulum | - | - | -
PAS chr2-1 0072 ERAD sec Dsk2p Rad23p Uba1p complex | PAS_chr2-1_0072_misf_G6 -> PAS_chr2-1_0072_misfolding | cytoplasm | - | - | -
PAS_chr2-1_0072_degradation_misfolding_c | PAS_chr2-1_0072_misfolding -> PAS_chr2-1_0072_subunit | cytoplasm | - | - | -
r_PAS_chr2-1_0072_subunit_degradation | 643 H2O + 643 ATP + PAS_chr2-1_0072_subunit -> 643 H+ + 643 Phosphate + 18 L-Glutamine + 18 L-Glutamate + 643 ADP + 12 L-Methionine + 25 L-Serine + 48 L-Alanine + 28 L-Aspartate + 36 Glycine + 23 L-Asparagine + 20 L-Arginine + 15 L-Tryptophan + 23 L-Phenylalanine + 38 L-Lysine + 20 L-Tyrosine + 27 L-Threonine + 2 L-Cysteine + 43 L-Leucine + 23 L-Histidine + 31 L-Valine + 17 L-Proline + 29 L-Isoleucine | cytoplasm | - | - | -
PAS_chr2-1_0072_COPII_TransM_ERGL1B_sec_Sec12p_Sar1p_Sec23p_Sec24p_Bet1p_Bos1p_complex Pre budding complex forming for soluble proteins | H2O + GTP + PAS_chr2-1_0072 -> Phosphate + H+ + GDP + PAS_chr2-1_0072_COP_coated | endoplasmic reticulum | - | - | -
PAS_chr2-1_0072_COPII_TransM_ERGL1B_sec_Sec12p_Sar1p_Shl23p_Lst1p_Bet1p_Bos1p_complex Pre budding complex forming for soluble proteins | H2O + GTP + PAS_chr2-1_0072 -> Phosphate + H+ + GDP + PAS_chr2-1_0072_COP_coated | endoplasmic reticulum | - | - | -
PAS_chr2-1_0072 Mature | PAS_chr2-1_0072 -> PAS_chr2-1_0072_mature | Golgi | - | - | -
PAS_chr2-1_0089 folding into m | PAS_chr2-1_0089_peptide -> PAS_chr2-1_0089_folding | mitochondrion | - | - | -
PAS_chr2-1_0089 Misfolding | PAS_chr2-1_0089_folding -> PAS_chr2-1_0089_misfolding | mitochondrion | - | - | -
PAS_chr2-1_0089 Misfolding | PAS_chr2-1_0089_misfolding -> PAS_chr2-1_0089_subunit | mitochondrion | - | - | -
PAS_chr2-1_0090 folding into m | PAS_chr2-1_0090_peptide -> PAS_chr2-1_0090_folding | mitochondrion | - | - | -
PAS_chr2-1_0090 Misfolding | PAS_chr2-1_0090_folding -> PAS_chr2-1_0090_misfolding | mitochondrion | - | - | -
PAS_chr2-1_0090 Misfolding | PAS_chr2-1_0090_misfolding -> PAS_chr2-1_0090_subunit | mitochondrion | - | - | -
PAS_chr2-1_0100 folding into n | PAS_chr2-1_0100_peptide -> PAS_chr2-1_0100_folding | nucleus | - | - | -
PAS_chr2-1_0100 Misfolding | PAS_chr2-1_0100_folding -> PAS_chr2-1_0100_misfolding | nucleus | - | - | -
PAS_chr2-1_0100 Misfolding | PAS_chr2-1_0100_misfolding -> PAS_chr2-1_0100_subunit | nucleus | - | - | -
PAS_chr2-1_0103_DSB_PDI_BIP_NEFS_complex Formation of folding complex with Kar2ATP and disulfide bond formation | 11.7 ATP + 11.7 H2O + PAS_chr2-1_0103 -> 11.7 ADP + 11.7 Phosphate + 11.7 H+ + PAS_chr2-1_0103_Kar2ATPcplx | endoplasmic reticulum | - | - | -
PAS_chr2-1_0103_degradation_misfolding_c | PAS_chr2-1_0103_misfolding -> PAS_chr2-1_0103_subunit | cytoplasm | - | - | -
r_PAS_chr2-1_0103_subunit_degradation | 579 H2O + 579 ATP + PAS_chr2-1_0103_subunit -> 579 H+ + 579 Phosphate + 16 L-Glutamine + 33 L-Glutamate + 579 ADP + 5 L-Methionine + 32 L-Serine + 27 L-Alanine + 34 L-Aspartate + 32 Glycine + 25 L-Asparagine + 20 L-Arginine + 5 L-Tryptophan + 23 L-Phenylalanine + 13 L-Lysine + 28 L-Tyrosine + 28 L-Threonine + 8 L-Cysteine + 50 L-Leucine + 7 L-Histidine + 25 L-Valine + 20 L-Proline + 16 L-Isoleucine | cytoplasm | - | - | -
PAS chr2-1 0103 DSB M8 GLNG Golgi N linked glycosylation I sec Och1p complex | GDP-D-mannose + PAS_chr2-1_0103_DSB_M8 -> GDP + PAS_chr2-1_0103_DSB_M8_GNG_G1 | Golgi | - | - | -
PAS chr2-1 0103 DSB M8 GLNG Golgi N linked glycosylation II sec MPOLI complex | 1.8 GDP-D-mannose + PAS_chr2-1_0103_DSB_M8_GNG_G1 -> 1.8 GDP + PAS_chr2-1_0103_DSB_M8_GNG_G2 | Golgi | - | - | -
PAS chr2-1 0103 DSB M8 GLNG Golgi N linked glycosylation III sec MPoLII complex | 6 GDP-D-mannose + PAS_chr2-1_0103_DSB_M8_GNG_G2 -> 6 GDP + PAS_chr2-1_0103_DSB_M8_GNG_G3 | Golgi | - | - | -
PAS chr2-1 0103 DSB M8 GLNG Golgi N linked glycosylation II sec Mnn2pA complex | 0.2 GDP-D-mannose + PAS_chr2-1_0103_DSB_M8_GNG_G3 -> 0.2 GDP + PAS_chr2-1_0103_DSB_M8_GNG_G4 | Golgi | - | - | -
PAS_chr2-1_0103_DSB_M8_GNG_G4 Mature | PAS_chr2-1_0103_DSB_M8_GNG_G4 -> PAS_chr2-1_0103_DSB_M8_GNG_G4_mature | Golgi | - | - | -
PAS chr2-1 0103 DSB M8 GLNG Golgi N linked glycosylation II sec Mnn2pB complex | 0.2 GDP-D-mannose + PAS_chr2-1_0103_DSB_M8_GNG_G3 -> 0.2 GDP + PAS_chr2-1_0103_DSB_M8_GNG_G4 | Golgi | - | - | -
PAS chr2-1 0103 DSB M8 GLNG Golgi N linked glycosylation II sec Mnn2pC complex | 0.2 GDP-D-mannose + PAS_chr2-1_0103_DSB_M8_GNG_G3 -> 0.2 GDP + PAS_chr2-1_0103_DSB_M8_GNG_G4 | Golgi | - | - | -
PAS_chr2-1_0111 folding into m | PAS_chr2-1_0111_peptide -> PAS_chr2-1_0111_folding | mitochondrion | - | - | -
PAS_chr2-1_0111 Misfolding | PAS_chr2-1_0111_folding -> PAS_chr2-1_0111_misfolding | mitochondrion | - | - | -
PAS_chr2-1_0111 Misfolding | PAS_chr2-1_0111_misfolding -> PAS_chr2-1_0111_subunit | mitochondrion | - | - | -
PAS_chr2-1_0120 folding into m | PAS_chr2-1_0120_peptide -> PAS_chr2-1_0120_folding | mitochondrion | - | - | -
PAS_chr2-1_0120 Misfolding | PAS_chr2-1_0120_folding -> PAS_chr2-1_0120_misfolding | mitochondrion | - | - | -
PAS_chr2-1_0120 Misfolding | PAS_chr2-1_0120_misfolding -> PAS_chr2-1_0120_subunit | mitochondrion | - | - | -
PAS_chr2-1_0123 folding into m | PAS_chr2-1_0123_peptide -> PAS_chr2-1_0123_folding | mitochondrion | - | - | -
PAS_chr2-1_0123 Misfolding | PAS_chr2-1_0123_folding -> PAS_chr2-1_0123_misfolding | mitochondrion | - | - | -
PAS_chr2-1_0123 Misfolding | PAS_chr2-1_0123_misfolding -> PAS_chr2-1_0123_subunit | mitochondrion | - | - | -
PAS_chr2-1_0125 folding into n | PAS_chr2-1_0125_peptide -> PAS_chr2-1_0125_folding | nucleus | - | - | -
PAS_chr2-1_0125 Misfolding | PAS_chr2-1_0125_folding -> PAS_chr2-1_0125_misfolding | nucleus | - | - | -
PAS_chr2-1_0125 Misfolding | PAS_chr2-1_0125_misfolding -> PAS_chr2-1_0125_subunit | nucleus | - | - | -
PAS_chr2-1_0129_degradation_misfolding_c | PAS_chr2-1_0129_misfolding -> PAS_chr2-1_0129_subunit | cytoplasm | - | - | -
r_PAS_chr2-1_0129_subunit_degradation | 761 H2O + 761 ATP + PAS_chr2-1_0129_subunit -> 761 H+ + 761 Phosphate + 11 L-Glutamine + 22 L-Glutamate + 761 ADP + 17 L-Methionine + 43 L-Serine + 55 L-Alanine + 18 L-Aspartate + 46 Glycine + 29 L-Asparagine + 23 L-Arginine + 14 L-Tryptophan + 41 L-Phenylalanine + 24 L-Lysine + 25 L-Tyrosine + 30 L-Threonine + 9 L-Cysteine + 57 L-Leucine + 8 L-Histidine + 39 L-Valine + 25 L-Proline + 51 L-Isoleucine | cytoplasm | - | - | -
PAS chr2-1 0129 OG M1 GLOG Golgi O linked manosylation I sec KTR complex | 2 GDP-D-mannose + PAS_chr2-1_0129_OG_M1 -> 2 GDP + PAS_chr2-1_0129_OG_M1_GOG_G1 | Golgi | - | - | -
PAS_chr2-1_0129_OG_M1_GOG_G1 Mature | PAS_chr2-1_0129_OG_M1_GOG_G1 -> PAS_chr2-1_0129_OG_M1_GOG_G1_mature | Golgi | - | - | -
PAS_chr2-1_0140_degradation_misfolding_c | PAS_chr2-1_0140_misfolding -> PAS_chr2-1_0140_subunit | cytoplasm | - | - | -
r_PAS_chr2-1_0140_subunit_degradation | 841 H2O + 841 ATP + PAS_chr2-1_0140_subunit -> 841 H+ + 841 Phosphate + 19 L-Glutamine + 56 L-Glutamate + 841 ADP + 8 L-Methionine + 33 L-Serine + 51 L-Alanine + 59 L-Aspartate + 55 Glycine + 26 L-Asparagine + 26 L-Arginine + 21 L-Phenylalanine + 53 L-Lysine + 21 L-Tyrosine + 46 L-Threonine + L-Cysteine + 56 L-Leucine + 6 L-Histidine + 49 L-Valine + 22 L-Proline + 40 L-Isoleucine | cytoplasm | - | - | -
PAS chr2-1 0140 OG M1 GLOG Golgi O linked manosylation I sec KTR complex | 2 GDP-D-mannose + PAS_chr2-1_0140_OG_M1 -> 2 GDP + PAS_chr2-1_0140_OG_M1_GOG_G1 | Golgi | - | - | -
PAS_chr2-1_0140_OG_M1_GOG_G1 Mature | PAS_chr2-1_0140_OG_M1_GOG_G1 -> PAS_chr2-1_0140_OG_M1_GOG_G1_mature | Golgi | - | - | -
PAS_chr2-1_0146 folding into p | PAS_chr2-1_0146_peptide -> PAS_chr2-1_0146_folding | peroxisome | - | - | -
PAS_chr2-1_0146 Misfolding | PAS_chr2-1_0146_folding -> PAS_chr2-1_0146_misfolding | peroxisome | - | - | -
PAS_chr2-1_0146 Misfolding | PAS_chr2-1_0146_misfolding -> PAS_chr2-1_0146_subunit | peroxisome | - | - | -
PAS_chr2-1_0163 folding into n | PAS_chr2-1_0163_peptide -> PAS_chr2-1_0163_folding | nucleus | - | - | -
PAS_chr2-1_0163 Misfolding | PAS_chr2-1_0163_folding -> PAS_chr2-1_0163_misfolding | nucleus | - | - | -
PAS_chr2-1_0163 Misfolding | PAS_chr2-1_0163_misfolding -> PAS_chr2-1_0163_subunit | nucleus | - | - | -
PAS_chr2-1_0166 folding into m | PAS_chr2-1_0166_peptide -> PAS_chr2-1_0166_folding | mitochondrion | - | - | -
PAS_chr2-1_0166 Misfolding | PAS_chr2-1_0166_folding -> PAS_chr2-1_0166_misfolding | mitochondrion | - | - | -
PAS_chr2-1_0166 Misfolding | PAS_chr2-1_0166_misfolding -> PAS_chr2-1_0166_subunit | mitochondrion | - | - | -
PAS_chr2-1_0168 folding into m | PAS_chr2-1_0168_peptide -> PAS_chr2-1_0168_folding | mitochondrion | - | - | -
PAS_chr2-1_0168 Misfolding | PAS_chr2-1_0168_folding -> PAS_chr2-1_0168_misfolding | mitochondrion | - | - | -
PAS_chr2-1_0168 Misfolding | PAS_chr2-1_0168_misfolding -> PAS_chr2-1_0168_subunit | mitochondrion | - | - | -
PAS_chr2-1_0197 folding into m | PAS_chr2-1_0197_peptide -> PAS_chr2-1_0197_folding | mitochondrion | - | - | -
PAS_chr2-1_0197 Misfolding | PAS_chr2-1_0197_folding -> PAS_chr2-1_0197_misfolding | mitochondrion | - | - | -
PAS_chr2-1_0197 Misfolding | PAS_chr2-1_0197_misfolding -> PAS_chr2-1_0197_subunit | mitochondrion | - | - | -
PAS chr2-1 0199 ERAD misfold sec Kar2p complex | 8 ATP + 8 H2O + PAS_chr2-1_0199 -> 8 ADP + 8 Phosphate + 8 H+ + PAS_chr2-1_0199_misf | endoplasmic reticulum | - | - | -
PAS_chr2-1_0199_ERAD2B | PAS_chr2-1_0199_misf -> PAS_chr2-1_0199_misf_G1 | endoplasmic reticulum | - | - | -
PAS_chr2-1_0199_ER no real function3 | PAS_chr2-1_0199_misf_G1 -> PAS_chr2-1_0199_misf_G2 | endoplasmic reticulum | - | - | -
PAS_chr2-1_0199_ER no real function4 | PAS_chr2-1_0199_misf_G2 -> PAS_chr2-1_0199_misf_G3 | endoplasmic reticulum | - | - | -
PAS chr2-1 0199 GPImisfoldII | PAS_chr2-1_0199_misf_G3 -> PAS_chr2-1_0199_misf_G4 | endoplasmic reticulum | - | - | -
PAS chr2-1 0199 sec Ubc6p Ubc7p Hrd1p Hrd3p Der1p complex | PAS_chr2-1_0199_misf_G4 -> PAS_chr2-1_0199_misf_G5 | endoplasmic reticulum | - | - | -
PAS_chr2-1_0199_ERADM2_sec_Ubc6p_Ubc7p_Doa10p_complex | PAS_chr2-1_0199_misf_G4 -> PAS_chr2-1_0199_misf_G5 | endoplasmic reticulum | - | - | -
PAS_chr2-1_0199_cycle_accumulation | PAS_chr2-1_0199_misf -> PAS_chr2-1_0199_misf2 | endoplasmic reticulum | - | - | -
PAS chr2-1 0199 cycle accumulation sec acc kar2p complex | 80 ATP + 80 H2O + PAS_chr2-1_0199_misf2 -> 80 ADP + 80 Phosphate + 80 H+ + PAS_chr2-1_0199_misfolding_acc | endoplasmic reticulum | - | - | -
PAS chr2-1 0199 ERAD sec Dsk2p Rad23p Uba1p complex | PAS_chr2-1_0199_misf_G6 -> PAS_chr2-1_0199_misfolding | cytoplasm | - | - | -
PAS_chr2-1_0199_degradation_misfolding_c | PAS_chr2-1_0199_misfolding -> PAS_chr2-1_0199_subunit | cytoplasm | - | - | -
r_PAS_chr2-1_0199_subunit_degradation | 369 H2O + 369 ATP + PAS_chr2-1_0199_subunit -> 369 H+ + 369 Phosphate + 9 L-Glutamine + 17 L-Glutamate + 369 ADP + 6 L-Methionine + 17 L-Serine + 11 L-Alanine + 20 L-Aspartate + 19 Glycine + 14 L-Asparagine + 9 L-Arginine + 2 L-Tryptophan + 17 L-Phenylalanine + 20 L-Lysine + 14 L-Tyrosine + 16 L-Threonine + 3 L-Cysteine + 28 L-Leucine + 7 L-Histidine + 18 L-Valine + 13 L-Proline + 25 L-Isoleucine | cytoplasm | - | - | -
PAS_chr2-1_0199_COPII_TransM_ERGL1B_sec_Sec12p_Sar1p_Sec23p_Sec24p_Bet1p_Bos1p_complex Pre budding complex forming for soluble proteins | H2O + GTP + PAS_chr2-1_0199 -> Phosphate + H+ + GDP + PAS_chr2-1_0199_COP_coated | endoplasmic reticulum | - | - | -
PAS_chr2-1_0199_COPII_TransM_ERGL1B_sec_Sec12p_Sar1p_Shl23p_Lst1p_Bet1p_Bos1p_complex Pre budding complex forming for soluble proteins | H2O + GTP + PAS_chr2-1_0199 -> Phosphate + H+ + GDP + PAS_chr2-1_0199_COP_coated | endoplasmic reticulum | - | - | -
PAS_chr2-1_0199 Mature | PAS_chr2-1_0199 -> PAS_chr2-1_0199_mature | Golgi | - | - | -
PAS_chr2-1_0212_degradation_misfolding_c | PAS_chr2-1_0212_misfolding -> PAS_chr2-1_0212_subunit | cytoplasm | - | - | -
r_PAS_chr2-1_0212_subunit_degradation | 998 H2O + 998 ATP + PAS_chr2-1_0212_subunit -> 998 H+ + 998 Phosphate + 29 L-Glutamine + 42 L-Glutamate + 998 ADP + 12 L-Methionine + 60 L-Serine + 41 L-Alanine + 26 L-Aspartate + 50 Glycine + 27 L-Asparagine + 25 L-Arginine + 19 L-Tryptophan + 58 L-Phenylalanine + 38 L-Lysine + 30 L-Tyrosine + 52 L-Threonine + 7 L-Cysteine + 76 L-Leucine + 29 L-Histidine + 65 L-Valine + 36 L-Proline + 47 L-Isoleucine | cytoplasm | - | - | -
PAS chr2-1 0212 M8 GLNG Golgi N linked glycosylation I sec Och1p complex | 3 GDP-D-mannose + PAS_chr2-1_0212_M8 -> 3 GDP + PAS_chr2-1_0212_M8_GNG_G1 | Golgi | - | - | -
PAS chr2-1 0212 M8 GLNG Golgi N linked glycosylation II sec MPOLI complex | 5.4 GDP-D-mannose + PAS_chr2-1_0212_M8_GNG_G1 -> 5.4 GDP + PAS_chr2-1_0212_M8_GNG_G2 | Golgi | - | - | -
PAS chr2-1 0212 M8 GLNG Golgi N linked glycosylation III sec MPoLII complex | 18 GDP-D-mannose + PAS_chr2-1_0212_M8_GNG_G2 -> 18 GDP + PAS_chr2-1_0212_M8_GNG_G3 | Golgi | - | - | -
PAS chr2-1 0212 M8 GLNG Golgi N linked glycosylation II sec Mnn2pA complex | 0.6 GDP-D-mannose + PAS_chr2-1_0212_M8_GNG_G3 -> 0.6 GDP + PAS_chr2-1_0212_M8_GNG_G4 | Golgi | - | - | -
PAS_chr2-1_0212_M8_GNG_G4 Mature | PAS_chr2-1_0212_M8_GNG_G4 -> PAS_chr2-1_0212_M8_GNG_G4_mature | Golgi | - | - | -
PAS chr2-1 0212 M8 GLNG Golgi N linked glycosylation II sec Mnn2pB complex | 0.6 GDP-D-mannose + PAS_chr2-1_0212_M8_GNG_G3 -> 0.6 GDP + PAS_chr2-1_0212_M8_GNG_G4 | Golgi | - | - | -
PAS chr2-1 0212 M8 GLNG Golgi N linked glycosylation II sec Mnn2pC complex | 0.6 GDP-D-mannose + PAS_chr2-1_0212_M8_GNG_G3 -> 0.6 GDP + PAS_chr2-1_0212_M8_GNG_G4 | Golgi | - | - | -
PAS_chr2-1_0226 folding into m | PAS_chr2-1_0226_peptide -> PAS_chr2-1_0226_folding | mitochondrion | - | - | -
CYOOm_no_1_fwd_complex_formation | PAS_chr4_0018_folding [mitochondrion] + PAS_chr4_0449_folding [mitochondrion] + PAS_chr2-1_0115_folding [cytoplasm] + PAS_chr3_0824_folding [mitochondrion] + PAS_chr3_0615_folding [mitochondrion] + PAS_chr2-1_0363_folding [mitochondrion] + PAS_chr4_0422_folding [cytoplasm] + PAS_chr2-2_0266_folding [mitochondrion] + PAS_chr2-1_0226_folding [mitochondrion] + PAS_chr2-1_0344_folding [mitochondrion] + PAS_chr2-2_0092_folding [mitochondrion] + PAS_chr3_0428_folding [mitochondrion] + PAS_chr3_0745_folding [mitochondrion] + PAS_chr4_0744_folding [mitochondrion] -> CYOOm_no_1_fwd_complex [cytoplasm] | several | - | - | -
PAS_chr2-1_0226 Misfolding | PAS_chr2-1_0226_folding -> PAS_chr2-1_0226_misfolding | mitochondrion | - | - | -
PAS_chr2-1_0226 Misfolding | PAS_chr2-1_0226_misfolding -> PAS_chr2-1_0226_subunit | mitochondrion | - | - | -
PAS_chr2-1_0230 folding into m | PAS_chr2-1_0230_peptide -> PAS_chr2-1_0230_folding | mitochondrion | - | - | -
PAS_chr2-1_0230 Misfolding | PAS_chr2-1_0230_folding -> PAS_chr2-1_0230_misfolding | mitochondrion | - | - | -
PAS_chr2-1_0230 Misfolding | PAS_chr2-1_0230_misfolding -> PAS_chr2-1_0230_subunit | mitochondrion | - | - | -
PAS_chr2-1_0235_degradation_misfolding_c | PAS_chr2-1_0235_misfolding -> PAS_chr2-1_0235_subunit | cytoplasm | - | - | -
r_PAS_chr2-1_0235_subunit_degradation | 721 H2O + 721 ATP + PAS_chr2-1_0235_subunit -> 721 H+ + 721 Phosphate + 13 L-Glutamine + 19 L-Glutamate + 721 ADP + 13 L-Methionine + 39 L-Serine + 61 L-Alanine + 25 L-Aspartate + 45 Glycine + 22 L-Asparagine + 19 L-Arginine + 20 L-Tryptophan + 31 L-Phenylalanine + 25 L-Lysine + 18 L-Tyrosine + 34 L-Threonine + 10 L-Cysteine + 47 L-Leucine + 9 L-Histidine + 42 L-Valine + 20 L-Proline + 44 L-Isoleucine | cytoplasm | - | - | -
PAS chr2-1 0235 M8 GLNG Golgi N linked glycosylation I sec Och1p complex | GDP-D-mannose + PAS_chr2-1_0235_M8 -> GDP + PAS_chr2-1_0235_M8_GNG_G1 | Golgi | - | - | -
PAS chr2-1 0235 M8 GLNG Golgi N linked glycosylation II sec MPOLI complex | 1.8 GDP-D-mannose + PAS_chr2-1_0235_M8_GNG_G1 -> 1.8 GDP + PAS_chr2-1_0235_M8_GNG_G2 | Golgi | - | - | -
PAS chr2-1 0235 M8 GLNG Golgi N linked glycosylation III sec MPoLII complex | 6 GDP-D-mannose + PAS_chr2-1_0235_M8_GNG_G2 -> 6 GDP + PAS_chr2-1_0235_M8_GNG_G3 | Golgi | - | - | -
PAS chr2-1 0235 M8 GLNG Golgi N linked glycosylation II sec Mnn2pA complex | 0.2 GDP-D-mannose + PAS_chr2-1_0235_M8_GNG_G3 -> 0.2 GDP + PAS_chr2-1_0235_M8_GNG_G4 | Golgi | - | - | -
PAS_chr2-1_0235_M8_GNG_G4 Mature | PAS_chr2-1_0235_M8_GNG_G4 -> PAS_chr2-1_0235_M8_GNG_G4_mature | Golgi | - | - | -
PAS chr2-1 0235 M8 GLNG Golgi N linked glycosylation II sec Mnn2pB complex | 0.2 GDP-D-mannose + PAS_chr2-1_0235_M8_GNG_G3 -> 0.2 GDP + PAS_chr2-1_0235_M8_GNG_G4 | Golgi | - | - | -
PAS chr2-1 0235 M8 GLNG Golgi N linked glycosylation II sec Mnn2pC complex | 0.2 GDP-D-mannose + PAS_chr2-1_0235_M8_GNG_G3 -> 0.2 GDP + PAS_chr2-1_0235_M8_GNG_G4 | Golgi | - | - | -
PAS_chr2-1_0238 folding into m | PAS_chr2-1_0238_peptide -> PAS_chr2-1_0238_folding | mitochondrion | - | - | -
PAS_chr2-1_0238 Misfolding | PAS_chr2-1_0238_folding -> PAS_chr2-1_0238_misfolding | mitochondrion | - | - | -
PAS_chr2-1_0238 Misfolding | PAS_chr2-1_0238_misfolding -> PAS_chr2-1_0238_subunit | mitochondrion | - | - | -
PAS_chr2-1_0242 folding into v | PAS_chr2-1_0242_peptide -> PAS_chr2-1_0242_folding | vacuole | - | - | -
PAS_chr2-1_0242 Misfolding | PAS_chr2-1_0242_folding -> PAS_chr2-1_0242_misfolding | vacuole | - | - | -
PAS_chr2-1_0242 Misfolding | PAS_chr2-1_0242_misfolding -> PAS_chr2-1_0242_subunit | vacuole | - | - | -
PAS_chr2-1_0256_degradation_misfolding_c | PAS_chr2-1_0256_misfolding -> PAS_chr2-1_0256_subunit | cytoplasm | - | - | -
r_PAS_chr2-1_0256_subunit_degradation | 947 H2O + 947 ATP + PAS_chr2-1_0256_subunit -> 947 H+ + 947 Phosphate + 19 L-Glutamine + 24 L-Glutamate + 947 ADP + 16 L-Methionine + 61 L-Serine + 32 L-Alanine + 35 L-Aspartate + 53 Glycine + 34 L-Asparagine + 28 L-Arginine + 22 L-Tryptophan + 48 L-Phenylalanine + 31 L-Lysine + 34 L-Tyrosine + 46 L-Threonine + 9 L-Cysteine + 83 L-Leucine + 23 L-Histidine + 59 L-Valine + 36 L-Proline + 37 L-Isoleucine | cytoplasm | - | - | -
PAS chr2-1 0256 M8 GLNG Golgi N linked glycosylation I sec Och1p complex | GDP-D-mannose + PAS_chr2-1_0256_M8 -> GDP + PAS_chr2-1_0256_M8_GNG_G1 | Golgi | - | - | -
PAS chr2-1 0256 M8 GLNG Golgi N linked glycosylation II sec MPOLI complex | 1.8 GDP-D-mannose + PAS_chr2-1_0256_M8_GNG_G1 -> 1.8 GDP + PAS_chr2-1_0256_M8_GNG_G2 | Golgi | - | - | -
PAS chr2-1 0256 M8 GLNG Golgi N linked glycosylation III sec MPoLII complex | 6 GDP-D-mannose + PAS_chr2-1_0256_M8_GNG_G2 -> 6 GDP + PAS_chr2-1_0256_M8_GNG_G3 | Golgi | - | - | -
PAS chr2-1 0256 M8 GLNG Golgi N linked glycosylation II sec Mnn2pA complex | 0.2 GDP-D-mannose + PAS_chr2-1_0256_M8_GNG_G3 -> 0.2 GDP + PAS_chr2-1_0256_M8_GNG_G4 | Golgi | - | - | -
PAS_chr2-1_0256_M8_GNG_G4 Mature | PAS_chr2-1_0256_M8_GNG_G4 -> PAS_chr2-1_0256_M8_GNG_G4_mature | Golgi | - | - | -
PAS chr2-1 0256 M8 GLNG Golgi N linked glycosylation II sec Mnn2pB complex | 0.2 GDP-D-mannose + PAS_chr2-1_0256_M8_GNG_G3 -> 0.2 GDP + PAS_chr2-1_0256_M8_GNG_G4 | Golgi | - | - | -
PAS chr2-1 0256 M8 GLNG Golgi N linked glycosylation II sec Mnn2pC complex | 0.2 GDP-D-mannose + PAS_chr2-1_0256_M8_GNG_G3 -> 0.2 GDP + PAS_chr2-1_0256_M8_GNG_G4 | Golgi | - | - | -
PAS_chr2-1_0257_degradation_misfolding_c | PAS_chr2-1_0257_misfolding -> PAS_chr2-1_0257_subunit | cytoplasm | - | - | -
r_PAS_chr2-1_0257_subunit_degradation | 536 H2O + 536 ATP + PAS_chr2-1_0257_subunit -> 536 H+ + 536 Phosphate + 11 L-Glutamine + 12 L-Glutamate + 536 ADP + 10 L-Methionine + 41 L-Serine + 43 L-Alanine + 10 L-Aspartate + 32 Glycine + 14 L-Asparagine + 10 L-Arginine + 7 L-Tryptophan + 31 L-Phenylalanine + 9 L-Lysine + 12 L-Tyrosine + 18 L-Threonine + 7 L-Cysteine + 55 L-Leucine + 4 L-Histidine + 43 L-Valine + 14 L-Proline + 31 L-Isoleucine | cytoplasm | - | - | -
PAS chr2-1 0257 GPI G6 OG M1 M8 GLNG Golgi N linked glycosylation I sec Och1p complex | GDP-D-mannose + PAS_chr2-1_0257_GPI_G6_OG_M1_M8 -> GDP + PAS_chr2-1_0257_GPI_G6_OG_M1_M8_GNG_G1 | Golgi | - | - | -
PAS chr2-1 0257 GPI G6 OG M1 M8 GLNG Golgi N linked glycosylation II sec MPOLI complex | 1.8 GDP-D-mannose + PAS_chr2-1_0257_GPI_G6_OG_M1_M8_GNG_G1 -> 1.8 GDP + PAS_chr2-1_0257_GPI_G6_OG_M1_M8_GNG_G2 | Golgi | - | - | -
PAS chr2-1 0257 GPI G6 OG M1 M8 GLNG Golgi N linked glycosylation III sec MPoLII complex | 6 GDP-D-mannose + PAS_chr2-1_0257_GPI_G6_OG_M1_M8_GNG_G2 -> 6 GDP + PAS_chr2-1_0257_GPI_G6_OG_M1_M8_GNG_G3 | Golgi | - | - | -
PAS chr2-1 0257 GPI G6 OG M1 M8 GLNG Golgi N linked glycosylation II sec Mnn2pA complex | 0.2 GDP-D-mannose + PAS_chr2-1_0257_GPI_G6_OG_M1_M8_GNG_G3 -> 0.2 GDP + PAS_chr2-1_0257_GPI_G6_OG_M1_M8_GNG_G4 | Golgi | - | - | -
PAS chr2-1 0257 GPI G6 OG M1 M8 GNG G4 GLOG Golgi O linked manosylation I sec KTR complex | 2 GDP-D-mannose + PAS_chr2-1_0257_GPI_G6_OG_M1_M8_GNG_G4 -> 2 GDP + PAS_chr2-1_0257_GPI_G6_OG_M1_M8_GNG_G4_GOG_G1 | Golgi | - | - | -
PAS_chr2-1_0257_GPI_G6_OG_M1_M8_GNG_G4_GOG_G1 Mature | PAS_chr2-1_0257_GPI_G6_OG_M1_M8_GNG_G4_GOG_G1 -> PAS_chr2-1_0257_GPI_G6_OG_M1_M8_GNG_G4_GOG_G1_mature | Golgi | - | - | -
PAS chr2-1 0257 GPI G6 OG M1 M8 GLNG Golgi N linked glycosylation II sec Mnn2pB complex | 0.2 GDP-D-mannose + PAS_chr2-1_0257_GPI_G6_OG_M1_M8_GNG_G3 -> 0.2 GDP + PAS_chr2-1_0257_GPI_G6_OG_M1_M8_GNG_G4 | Golgi | - | - | -
PAS chr2-1 0257 GPI G6 OG M1 M8 GLNG Golgi N linked glycosylation II sec Mnn2pC complex | 0.2 GDP-D-mannose + PAS_chr2-1_0257_GPI_G6_OG_M1_M8_GNG_G3 -> 0.2 GDP + PAS_chr2-1_0257_GPI_G6_OG_M1_M8_GNG_G4 | Golgi | - | - | -
PAS_chr2-1_0263_degradation_misfolding_c | PAS_chr2-1_0263_misfolding -> PAS_chr2-1_0263_subunit | cytoplasm | - | - | -
r_PAS_chr2-1_0263_subunit_degradation | 2281 H2O + 2281 ATP + PAS_chr2-1_0263_subunit -> 2281 H+ + 2281 Phosphate + 61 L-Glutamine + 87 L-Glutamate + 2281 ADP + 33 L-Methionine + 157 L-Serine + 86 L-Alanine + 70 L-Aspartate + 84 Glycine + 92 L-Asparagine + 84 L-Arginine + 31 L-Tryptophan + 119 L-Phenylalanine + 86 L-Lysine + 75 L-Tyrosine + 88 L-Threonine + 29 L-Cysteine + 228 L-Leucine + 36 L-Histidine + 80 L-Valine + 72 L-Proline + 158 L-Isoleucine | cytoplasm | - | - | -
PAS chr2-1 0263 M8 GLNG Golgi N linked glycosylation I sec Och1p complex | 3 GDP-D-mannose + PAS_chr2-1_0263_M8 -> 3 GDP + PAS_chr2-1_0263_M8_GNG_G1 | Golgi | - | - | -
PAS chr2-1 0263 M8 GLNG Golgi N linked glycosylation II sec MPOLI complex | 5.4 GDP-D-mannose + PAS_chr2-1_0263_M8_GNG_G1 -> 5.4 GDP + PAS_chr2-1_0263_M8_GNG_G2 | Golgi | - | - | -
PAS chr2-1 0263 M8 GLNG Golgi N linked glycosylation III sec MPoLII complex | 18 GDP-D-mannose + PAS_chr2-1_0263_M8_GNG_G2 -> 18 GDP + PAS_chr2-1_0263_M8_GNG_G3 | Golgi | - | - | -
PAS chr2-1 0263 M8 GLNG Golgi N linked glycosylation II sec Mnn2pA complex | 0.6 GDP-D-mannose + PAS_chr2-1_0263_M8_GNG_G3 -> 0.6 GDP + PAS_chr2-1_0263_M8_GNG_G4 | Golgi | - | - | -
PAS_chr2-1_0263_M8_GNG_G4 Mature | PAS_chr2-1_0263_M8_GNG_G4 -> PAS_chr2-1_0263_M8_GNG_G4_mature | Golgi | - | - | -
PAS chr2-1 0263 M8 GLNG Golgi N linked glycosylation II sec Mnn2pB complex | 0.6 GDP-D-mannose + PAS_chr2-1_0263_M8_GNG_G3 -> 0.6 GDP + PAS_chr2-1_0263_M8_GNG_G4 | Golgi | - | - | -
PAS chr2-1 0263 M8 GLNG Golgi N linked glycosylation II sec Mnn2pC complex | 0.6 GDP-D-mannose + PAS_chr2-1_0263_M8_GNG_G3 -> 0.6 GDP + PAS_chr2-1_0263_M8_GNG_G4 | Golgi | - | - | -
PAS chr2-1 0279 ERAD misfold sec Kar2p complex | 14 ATP + 14 H2O + PAS_chr2-1_0279 -> 14 ADP + 14 Phosphate + 14 H+ + PAS_chr2-1_0279_misf | endoplasmic reticulum | - | - | -
PAS_chr2-1_0279_ERAD2B | PAS_chr2-1_0279_misf -> PAS_chr2-1_0279_misf_G1 | endoplasmic reticulum | - | - | -
PAS_chr2-1_0279_ER no real function3 | PAS_chr2-1_0279_misf_G1 -> PAS_chr2-1_0279_misf_G2 | endoplasmic reticulum | - | - | -
PAS_chr2-1_0279_ER no real function4 | PAS_chr2-1_0279_misf_G2 -> PAS_chr2-1_0279_misf_G3 | endoplasmic reticulum | - | - | -
PAS chr2-1 0279 GPImisfoldII | PAS_chr2-1_0279_misf_G3 -> PAS_chr2-1_0279_misf_G4 | endoplasmic reticulum | - | - | -
PAS chr2-1 0279 sec Ubc6p Ubc7p Hrd1p Hrd3p Der1p complex | PAS_chr2-1_0279_misf_G4 -> PAS_chr2-1_0279_misf_G5 | endoplasmic reticulum | - | - | -
PAS_chr2-1_0279_ERADM2_sec_Ubc6p_Ubc7p_Doa10p_complex | PAS_chr2-1_0279_misf_G4 -> PAS_chr2-1_0279_misf_G5 | endoplasmic reticulum | - | - | -
PAS_chr2-1_0279_cycle_accumulation | PAS_chr2-1_0279_misf -> PAS_chr2-1_0279_misf2 | endoplasmic reticulum | - | - | -
PAS chr2-1 0279 cycle accumulation sec acc kar2p complex | 140 ATP + 140 H2O + PAS_chr2-1_0279_misf2 -> 140 ADP + 140 Phosphate + 140 H+ + PAS_chr2-1_0279_misfolding_acc | endoplasmic reticulum | - | - | -
PAS chr2-1 0279 ERAD sec Dsk2p Rad23p Uba1p complex | PAS_chr2-1_0279_misf_G6 -> PAS_chr2-1_0279_misfolding | cytoplasm | - | - | -
PAS_chr2-1_0279_degradation_misfolding_c | PAS_chr2-1_0279_misfolding -> PAS_chr2-1_0279_subunit | cytoplasm | - | - | -
r_PAS_chr2-1_0279_subunit_degradation | 690 H2O + 690 ATP + PAS_chr2-1_0279_subunit -> 690 H+ + 690 Phosphate + 10 L-Glutamine + 26 L-Glutamate + 690 ADP + 15 L-Methionine + 41 L-Serine + 24 L-Alanine + 25 L-Aspartate + 28 Glycine + 28 L-Asparagine + 30 L-Arginine + 8 L-Tryptophan + 30 L-Phenylalanine + 27 L-Lysine + 25 L-Tyrosine + 36 L-Threonine + 6 L-Cysteine + 64 L-Leucine + 14 L-Histidine + 42 L-Valine + 19 L-Proline + 34 L-Isoleucine | cytoplasm | - | - | -
PAS_chr2-1_0279_COPII_TransM_ERGL1B_sec_Sec12p_Sar1p_Sec23p_Sec24p_Bet1p_Bos1p_complex Pre budding complex forming for soluble proteins | H2O + GTP + PAS_chr2-1_0279 -> Phosphate + H+ + GDP + PAS_chr2-1_0279_COP_coated | endoplasmic reticulum | - | - | -
PAS_chr2-1_0279_COPII_TransM_ERGL1B_sec_Sec12p_Sar1p_Shl23p_Lst1p_Bet1p_Bos1p_complex Pre budding complex forming for soluble proteins | H2O + GTP + PAS_chr2-1_0279 -> Phosphate + H+ + GDP + PAS_chr2-1_0279_COP_coated | endoplasmic reticulum | - | - | -
PAS_chr2-1_0279 Mature | PAS_chr2-1_0279 -> PAS_chr2-1_0279_mature | Golgi | - | - | -
PAS_chr2-1_0280_degradation_misfolding_c | PAS_chr2-1_0280_misfolding -> PAS_chr2-1_0280_subunit | cytoplasm | - | - | -
r_PAS_chr2-1_0280_subunit_degradation | 1909 H2O + 1909 ATP + PAS_chr2-1_0280_subunit -> 1909 H+ + 1909 Phosphate + 63 L-Glutamine + 85 L-Glutamate + 1909 ADP + 38 L-Methionine + 113 L-Serine + 114 L-Alanine + 70 L-Aspartate + 91 Glycine + 63 L-Asparagine + 63 L-Arginine + 20 L-Tryptophan + 92 L-Phenylalanine + 59 L-Lysine + 66 L-Tyrosine + 85 L-Threonine + 17 L-Cysteine + 149 L-Leucine + 25 L-Histidine + 117 L-Valine + 60 L-Proline + 80 L-Isoleucine | cytoplasm | - | - | -
PAS chr2-1 0280 OG M1 M8 GLNG Golgi N linked glycosylation I sec Och1p complex | 2 GDP-D-mannose + PAS_chr2-1_0280_OG_M1_M8 -> 2 GDP + PAS_chr2-1_0280_OG_M1_M8_GNG_G1 | Golgi | - | - | -
PAS chr2-1 0280 OG M1 M8 GLNG Golgi N linked glycosylation II sec MPOLI complex | 3.6 GDP-D-mannose + PAS_chr2-1_0280_OG_M1_M8_GNG_G1 -> 3.6 GDP + PAS_chr2-1_0280_OG_M1_M8_GNG_G2 | Golgi | - | - | -
PAS chr2-1 0280 OG M1 M8 GLNG Golgi N linked glycosylation III sec MPoLII complex | 12 GDP-D-mannose + PAS_chr2-1_0280_OG_M1_M8_GNG_G2 -> 12 GDP + PAS_chr2-1_0280_OG_M1_M8_GNG_G3 | Golgi | - | - | -
PAS chr2-1 0280 OG M1 M8 GLNG Golgi N linked glycosylation II sec Mnn2pA complex | 0.4 GDP-D-mannose + PAS_chr2-1_0280_OG_M1_M8_GNG_G3 -> 0.4 GDP + PAS_chr2-1_0280_OG_M1_M8_GNG_G4 | Golgi | - | - | -
PAS chr2-1 0280 OG M1 M8 GNG G4 GLOG Golgi O linked manosylation I sec KTR complex | 2 GDP-D-mannose + PAS_chr2-1_0280_OG_M1_M8_GNG_G4 -> 2 GDP + PAS_chr2-1_0280_OG_M1_M8_GNG_G4_GOG_G1 | Golgi | - | - | -
PAS_chr2-1_0280_OG_M1_M8_GNG_G4_GOG_G1 Mature | PAS_chr2-1_0280_OG_M1_M8_GNG_G4_GOG_G1 -> PAS_chr2-1_0280_OG_M1_M8_GNG_G4_GOG_G1_mature | Golgi | - | - | -
PAS chr2-1 0280 OG M1 M8 GLNG Golgi N linked glycosylation II sec Mnn2pB complex | 0.4 GDP-D-mannose + PAS_chr2-1_0280_OG_M1_M8_GNG_G3 -> 0.4 GDP + PAS_chr2-1_0280_OG_M1_M8_GNG_G4 | Golgi | - | - | -
PAS chr2-1 0280 OG M1 M8 GLNG Golgi N linked glycosylation II sec Mnn2pC complex | 0.4 GDP-D-mannose + PAS_chr2-1_0280_OG_M1_M8_GNG_G3 -> 0.4 GDP + PAS_chr2-1_0280_OG_M1_M8_GNG_G4 | Golgi | - | - | -
PAS chr2-1 0303 ERAD misfold sec Kar2p complex | 11 ATP + 11 H2O + PAS_chr2-1_0303 -> 11 ADP + 11 Phosphate + 11 H+ + PAS_chr2-1_0303_misf | endoplasmic reticulum | - | - | -
PAS_chr2-1_0303_ERAD2B | PAS_chr2-1_0303_misf -> PAS_chr2-1_0303_misf_G1 | endoplasmic reticulum | - | - | -
PAS_chr2-1_0303_ER no real function3 | PAS_chr2-1_0303_misf_G1 -> PAS_chr2-1_0303_misf_G2 | endoplasmic reticulum | - | - | -
PAS_chr2-1_0303_ER no real function4 | PAS_chr2-1_0303_misf_G2 -> PAS_chr2-1_0303_misf_G3 | endoplasmic reticulum | - | - | -
PAS chr2-1 0303 GPImisfoldII | PAS_chr2-1_0303_misf_G3 -> PAS_chr2-1_0303_misf_G4 | endoplasmic reticulum | - | - | -
PAS chr2-1 0303 sec Ubc6p Ubc7p Hrd1p Hrd3p Der1p complex | PAS_chr2-1_0303_misf_G4 -> PAS_chr2-1_0303_misf_G5 | endoplasmic reticulum | - | - | -
PAS_chr2-1_0303_ERADM2_sec_Ubc6p_Ubc7p_Doa10p_complex | PAS_chr2-1_0303_misf_G4 -> PAS_chr2-1_0303_misf_G5 | endoplasmic reticulum | - | - | -
PAS_chr2-1_0303_cycle_accumulation | PAS_chr2-1_0303_misf -> PAS_chr2-1_0303_misf2 | endoplasmic reticulum | - | - | -
PAS chr2-1 0303 cycle accumulation sec acc kar2p complex | 110 ATP + 110 H2O + PAS_chr2-1_0303_misf2 -> 110 ADP + 110 Phosphate + 110 H+ + PAS_chr2-1_0303_misfolding_acc | endoplasmic reticulum | - | - | -
PAS chr2-1 0303 ERAD sec Dsk2p Rad23p Uba1p complex | PAS_chr2-1_0303_misf_G6 -> PAS_chr2-1_0303_misfolding | cytoplasm | - | - | -
PAS_chr2-1_0303_degradation_misfolding_c | PAS_chr2-1_0303_misfolding -> PAS_chr2-1_0303_subunit | cytoplasm | - | - | -
r_PAS_chr2-1_0303_subunit_degradation | 566 H2O + 566 ATP + PAS_chr2-1_0303_subunit -> 566 H+ + 566 Phosphate + 11 L-Glutamine + 22 L-Glutamate + 566 ADP + 12 L-Methionine + 25 L-Serine + 27 L-Alanine + 17 L-Aspartate + 28 Glycine + 16 L-Asparagine + 17 L-Arginine + 4 L-Tryptophan + 24 L-Phenylalanine + 26 L-Lysine + 15 L-Tyrosine + 31 L-Threonine + 7 L-Cysteine + 36 L-Leucine + 19 L-Histidine + 41 L-Valine + 19 L-Proline + 40 L-Isoleucine | cytoplasm | - | - | -
PAS_chr2-1_0303_COPII_TransM_ERGL1B_sec_Sec12p_Sar1p_Sec23p_Sec24p_Bet1p_Bos1p_complex Pre budding complex forming for soluble proteins | H2O + GTP + PAS_chr2-1_0303 -> Phosphate + H+ + GDP + PAS_chr2-1_0303_COP_coated | endoplasmic reticulum | - | - | -
PAS_chr2-1_0303_COPII_TransM_ERGL1B_sec_Sec12p_Sar1p_Shl23p_Lst1p_Bet1p_Bos1p_complex Pre budding complex forming for soluble proteins | H2O + GTP + PAS_chr2-1_0303 -> Phosphate + H+ + GDP + PAS_chr2-1_0303_COP_coated | endoplasmic reticulum | - | - | -
PAS_chr2-1_0303 Mature | PAS_chr2-1_0303 -> PAS_chr2-1_0303_mature | Golgi | - | - | -
PAS_chr2-1_0307_degradation_misfolding_c | PAS_chr2-1_0307_misfolding -> PAS_chr2-1_0307_subunit | cytoplasm | - | - | -
r_PAS_chr2-1_0307_subunit_degradation | 998 H2O + 998 ATP + PAS_chr2-1_0307_subunit -> 998 H+ + 998 Phosphate + 21 L-Glutamine + 58 L-Glutamate + 998 ADP + 11 L-Methionine + 48 L-Serine + 41 L-Alanine + 64 L-Aspartate + 41 Glycine + 64 L-Asparagine + 30 L-Arginine + 15 L-Tryptophan + 43 L-Phenylalanine + 30 L-Lysine + 48 L-Tyrosine + 63 L-Threonine + 6 L-Cysteine + 58 L-Leucine + 11 L-Histidine + 48 L-Valine + 33 L-Proline + 36 L-Isoleucine | cytoplasm | - | - | -
PAS chr2-1 0307 M8 GLNG Golgi N linked glycosylation I sec Och1p complex | 5 GDP-D-mannose + PAS_chr2-1_0307_M8 -> 5 GDP + PAS_chr2-1_0307_M8_GNG_G1 | Golgi | - | - | -
PAS chr2-1 0307 M8 GLNG Golgi N linked glycosylation II sec MPOLI complex | 9 GDP-D-mannose + PAS_chr2-1_0307_M8_GNG_G1 -> 9 GDP + PAS_chr2-1_0307_M8_GNG_G2 | Golgi | - | - | -
PAS chr2-1 0307 M8 GLNG Golgi N linked glycosylation III sec MPoLII complex | 30 GDP-D-mannose + PAS_chr2-1_0307_M8_GNG_G2 -> 30 GDP + PAS_chr2-1_0307_M8_GNG_G3 | Golgi | - | - | -
PAS chr2-1 0307 M8 GLNG Golgi N linked glycosylation II sec Mnn2pA complex | GDP-D-mannose + PAS_chr2-1_0307_M8_GNG_G3 -> GDP + PAS_chr2-1_0307_M8_GNG_G4 | Golgi | - | - | -
PAS_chr2-1_0307_M8_GNG_G4 Mature | PAS_chr2-1_0307_M8_GNG_G4 -> PAS_chr2-1_0307_M8_GNG_G4_mature | Golgi | - | - | -
PAS chr2-1 0307 M8 GLNG Golgi N linked glycosylation II sec Mnn2pB complex | GDP-D-mannose + PAS_chr2-1_0307_M8_GNG_G3 -> GDP + PAS_chr2-1_0307_M8_GNG_G4 | Golgi | - | - | -
PAS chr2-1 0307 M8 GLNG Golgi N linked glycosylation II sec Mnn2pC complex | GDP-D-mannose + PAS_chr2-1_0307_M8_GNG_G3 -> GDP + PAS_chr2-1_0307_M8_GNG_G4 | Golgi | - | - | -
PAS_chr2-1_0344 folding into m | PAS_chr2-1_0344_peptide -> PAS_chr2-1_0344_folding | mitochondrion | - | - | -
PAS_chr2-1_0344 Misfolding | PAS_chr2-1_0344_folding -> PAS_chr2-1_0344_misfolding | mitochondrion | - | - | -
PAS_chr2-1_0344 Misfolding | PAS_chr2-1_0344_misfolding -> PAS_chr2-1_0344_subunit | mitochondrion | - | - | -
PAS_chr2-1_0351 folding into vm | PAS_chr2-1_0351_peptide -> PAS_chr2-1_0351_folding | vacuolar membrane | - | - | -
PAS_chr2-1_0351 Misfolding | PAS_chr2-1_0351_folding -> PAS_chr2-1_0351_misfolding | vacuolar membrane | - | - | -
PAS_chr2-1_0351 Misfolding | PAS_chr2-1_0351_misfolding -> PAS_chr2-1_0351_subunit | vacuolar membrane | - | - | -
PAS_chr2-1_0359 folding into m | PAS_chr2-1_0359_peptide -> PAS_chr2-1_0359_folding | mitochondrion | - | - | -